AGORA2 Streptococcus mutans B: Fatty acid oxidation
Organism: Streptococcus mutans B
11 reactions and 12 genes.

- Acetyl-CoA + ATP + Bicarbonate => ADP + H+ + Malonyl-CoA + phosphate in the cytosol. Acetyl Coenzyme A Carboxylase (EC 6.4.1.2), encoded by SMU95_RS01880. Rhea 11311; KEGG R00742; MetaNetX MNXR95219.
- acyl carrier protein + Malonyl-CoA <=> CoA + Malonyl-[acyl-carrier protein] in the cytosol. Malonyl Coenzyme A-Acp Transacylase (EC 2.3.1.85), encoded by WP_002277716.1 or SMU95_RS08255 or SMU95_RS04705 or SMU95_RS04200 or SMU95_RS04195. MetaNetX MNXR35619.
- cis,cis-11,14-eicosadienoyl-CoA + H2O => CoA + Cis,Cis-11,14-Eicosadienoic Acid + H+ in the cytosol. Acylcoa Hydrolase, Cis, Cis-11, 14-Eicosadienoyl Coenzyme A, encoded by SMU95_RS03690 or WP_002305376.1.
- (13Z,16Z)-Docosadi-13,16-enoyl-CoA + H2O <=> CoA + 13,16-Docosadienoic acid + 2 H+ in the cytosol. (13Z,16Z)-Docosadi-13,16-enoyl-CoA hydrolase, encoded by SMU95_RS03690 or WP_002305376.1.
- H2O + Octanoyl-ACP (n-C8:0ACP) => acyl carrier protein + H+ + octanoate (n-C8:0) in the cytosol. fatty-acyl-ACP hydrolase (EC 3.1.2.21), encoded by SMU95_RS03690 or WP_002305376.1. MetaNetX MNXR82687.
- acyl carrier protein + Acetyl-CoA <=> Acetyl-ACP + CoA in the cytosol. Acetyl Coenzyme A Acp Transacylase (EC 2.3.1.38), encoded by SMU95_RS04695 and SMU95_RS04720. MetaNetX MNXR35617.
- Decanoyl-ACP (n-C10:0ACP) + H2O <=> acyl carrier protein + caprate + H+ in the cytosol. fatty-acyl-ACP hydrolase, encoded by SMU95_RS03690 or WP_002305376.1.
- clupanodonyl CoA + H2O => clupanodonic acid + CoA + H+ in the cytosol. Palmitoyl Coenzyme A Hydrolase (EC 3.1.2.2), encoded by SMU95_RS03690 or WP_002305376.1.
- 11Z,14Z,17Z-Eicosatrienoyl Coenzyme A + H2O => 11,14,17-Eicosatrienoic acid + CoA + H+ in the cytosol. Palmitoyl Coenzyme A Hydrolase (EC 3.1.2.2), encoded by SMU95_RS03690 or WP_002305376.1.
- adrenyl coenzyme A + H2O => adrenic acid + CoA + H+ in the cytosol. Palmitoyl Coenzyme A Hydrolase (EC 3.1.2.2), encoded by SMU95_RS03690 or WP_002305376.1.
- O2 + Palmitoyl-CoA (n-C16:0CoA) + All-trans-Retinol => Retinyl Palmitate + CoA + H2O in the cytosol. Palmitoyl-CoA:retinol O-acyltransferase, encoded by WP_002282168.1 or SMU95_RS09305.

Genes: SMU95_RS01880, SMU95_RS04695, SMU95_RS04720, SMU95_RS03690, WP_002305376.1, WP_002277716.1, SMU95_RS08255, SMU95_RS04705, SMU95_RS04200, SMU95_RS04195, WP_002282168.1, SMU95_RS09305